CBS7960 (cdanielmachado/yeast_36_strains), a genome-scale metabolic model of Saccharomyces cerevisiae S288C: subsystems with one or two reactions
The model file names no subsystems; reactions are grouped by the subsystem or pathway that their identifiers have in BiGG, VMH, KEGG or MetaCyc, so a group may be only a fragment of its pathway.

1. 2 HydroxybutyrateNAD oxidoreductase, EC 1.1.1.27
   2 Hydroxybutyrate + NAD+ <-> 2-Oxobutanoate + H+ + NADH  (cytosol)
Subsystem: Propanoate metabolism

1. 4 Aminobenzoate mitochondrial transport via diffusion
   4-Aminobenzoate [cytosol] <-> 4-Aminobenzoate [extracellular space]
Subsystem: Transport of unknown mechanism

1. 2 aminoadipate transaminase, EC 2.6.1.39
   2 Oxoadipate + L-Glutamate <-> L 2 Aminoadipate + 2-Oxoglutarate  (cytosol)
Subsystem: Lysine metabolism

1. Acetyl Coa carboxylase  mitochondrial, EC 6.4.1.2
   Acetyl-CoA + ATP + Bicarbonate <-> ADP + H+ + Malonyl CoA + Phosphate  (mitochondria)
   Genes: HFA1 [YMR207C]
Subsystem: Fatty acid synthesis

1. N acetylglucosamine 6 phosphate synthase, EC 2.3.1.4
   Acetyl-CoA + D-Glucosamine 6-phosphate <-> N-Acetyl-D-glucosamine 6-phosphate + CoA + H+  (cytosol)
   Genes: GNA1 [YFL017C]
2. Phosphoacetylglucosamine mutase, EC 5.4.2.3
   N-Acetyl-D-glucosamine 6-phosphate <-> N-Acetyl-D-glucosamine 1-phosphate  (cytosol)
   Genes: PCM1 [YEL058W]
Subsystem: Aminosugars metabolism

1. Phosphoribosylaminoimidazole carboxylase, EC 4.1.1.21
   5-amino-1-(5-phospho-D-ribosyl)imidazole + CO2 <-> 5-amino-1-(5-phospho-D-ribosyl)imidazole-4-carboxylate + H+  (cytosol)
   Genes: ADE2 [YOR128C]
Subsystem: IMP Biosynthesis

1. D arabinose 1 dehydrogenase  NADP, EC 1.1.1.117
   D Arabinose + NADP+ -> D Arabinono 1 4 lactone + H+ + NADPH  (cytosol)
   Genes: ARA1 [YBR149W]
2. D arabinono 1 4 lactone oxidase, EC 1.1.3.37
   D Arabinono 1 4 lactone + O2 <-> D erythro Ascorbate + Hydrogen peroxide  (cytosol)
   Genes: ALO1 [YML086C]
Subsystem: Arabinose Metabolism

1. Arabinose reductase, EC 1.1.1.2, 1.1.1.21
   L-Arabinose + H+ + NADPH -> L Arabinitol + NADP+  (cytosol)
   Genes: GRE3 [YHR104W]
2. Xylitol dehydrogenase  D xyulose forming, EC 1.1.1.14, 1.1.1.9
   NAD+ + Xylitol -> H+ + NADH + D-Xylulose  (cytosol)
   Genes: XYL2 [YLR070C]
Subsystem: Pentose and glucuronate interconversions

1. L asparaginase  extracellular, EC 3.5.1.1, 3.5.1.38, 3.5.5.4
   L-Asparagine + H2O -> L-Aspartate + Ammonium  (extracellular space)
   Genes: ASP3-2 [YLR157C] or ASP3-4 [YLR160C] or ASP3-3 [YLR158C] or ASP3-1 [YLR155C]
Subsystem: Asparagine metabolism

1. ATP maintenance requirement, EC 3.6.1.15, 3.6.1.3, 3.6.1.5
   ATP + H2O -> ADP + H+ + Phosphate  (cytosol)
2. Biomass SC5 notrace
   1.1348 1 3 beta D Glucan + 0.4588 L-Alanine + 0.046 AMP + 0.1607 L-Arginine + 0.1017 L-Asparagine + 0.2975 L-Aspartate + 59.276 ATP + 0.0447 CMP + 0.0066 L-Cysteine + 0.0036 DAMP + 0.0024 DCMP + 0.0024 DGMP + 0.0036 DTMP + 0.0007 Ergosterol + 0.1054 L-Glutamine + 0.3018 L-Glutamate + 0.2904 Glycine + 0.5185 Glycogen + 0.046 GMP + 59.276 H2O + 0.0663 L-Histidine + 0.1927 L-Isoleucine + 0.2964 L-Leucine + 0.2862 L-Lysine + 0.8079 Mannan + 0.0507 L-Methionine + 6e-06 Phosphatidate yeast specific + 6e-05 Phosphatidylcholine yeast specific + 4.5e-05 Phosphatidylethanolamine yeast specific + 0.1339 L-Phenylalanine + 0.1647 L-Proline + 1.7e-05 Phosphatidylserine yeast specific + 5.3e-05 Phosphatidyl 1D myo inositol yeast specific + 0.00099 Riboflavin + 0.1854 L-Serine + 0.02 Sulfate + 0.1914 L-Threonine + 0.0234 Trehalose + 6.6e-05 Triglyceride yeast specific + 0.0284 L-Tryptophan + 0.102 L-Tyrosine + 0.0599 UMP + 0.2646 L-Valine + 0.0015 Zymosterol -> 59.276 ADP + 58.7 H+ + 59.305 Phosphate  (cytosol)
Subsystem: Biomass and maintenance functions

1. Biotin acetyl CoA carboxylase ligase, EC 6.2.1.11, 6.3.4.10, 6.3.4.11
   ATP + Biotin + H+ -> Biotinyl 5 AMP + Diphosphate  (cytosol)
   Genes: BPL1 [YDL141W]
Subsystem: Biotin metabolism

1. R R  butanediol dehydrogenase, EC 1.1.1.4
   R R 2 3 Butanediol + NAD+ <-> R Acetoin + H+ + NADH  (cytosol)
   Genes: BDH1 [YAL060W]
2. HCO3 equilibration reaction, EC 4.2.1.1
   CO2 + H2O <-> H+ + Bicarbonate  (cytosol)
Subsystem: Butanoate metabolism

1. C s24 sterol reductase  endoplamic reticular, EC 1.3.1.71
   Ergosta 5 7 22 24 28 tetraen 3beta ol + H+ + NADPH -> Ergosterol + NADP+  (endoplasmic reticulum)
   Genes: ERG4 [YGL012W]
Subsystem: Steroid biosynthesis

1. Catalase, EC 1.11.1.21, 1.11.1.6
   2 Hydrogen peroxide -> 2 H2O + O2  (cytosol)
   Genes: CTT1 [YGR088W]
Subsystem: ROS Detoxification

1. Carnitine O acetyltransferase, EC 2.3.1.7
   Acetyl-CoA + L-Carnitine <-> O Acetylcarnitine + CoA  (cytosol)
   Genes: YAT1 [YAR035W] or YAT2 [YER024W]
Subsystem: Carnitine shuttle

1. CTP synthase  NH3, EC 6.3.4.2
   ATP + Ammonium + UTP -> ADP + CTP + 2 H+ + Phosphate  (cytosol)
   Genes: URA7 [YBL039C] or URA8 [YJR103W]
Subsystem: Nucleotide Metabolism

1. DCMP deaminase, EC 3.5.4.12
   DCMP + H2O + H+ <-> DUMP + Ammonium  (cytosol)
   Genes: DCD1 [YHR144C]
Subsystem: Pyrimidine metabolism

1. Formate dehydrogenase, EC 1.2.1.2
   Formate + NAD+ -> CO2 + NADH  (cytosol)
   Genes: FDH2 [YPL275W] or FDH1 [YOR388C] or YPL276W
Subsystem: Methane metabolism

1. L glutamate 5 semialdehyde dehydratase  reversible  mitochondrial
   L-Glutamate 5-semialdehyde <-> 1-Pyrroline-5-carboxylate + H2O + H+  (mitochondria)
2. D1 pyrroline 5 carboxylate dehydrogenase  mitochondrial, EC 1.5.1.12
   L-Glutamate 5-semialdehyde + H2O + NADP+ -> L-Glutamate + 2 H+ + NADPH  (mitochondria)
   Genes: PUT2 [YHR037W]
Subsystem: Proline Metabolism

1. Geranylgeranyltranstransferase, EC 2.5.1.81
   Geranylgeranyl diphosphate + Isopentenyl diphosphate -> All trans Pentaprenyl diphosphate + Diphosphate  (cytosol)
Subsystem: Terpenoid backbone biosynthesis

1. Glucokinase, EC 2.7.1.2
   ATP + D-Glucose -> ADP + Beta D glucose 6 phosphate + H+  (cytosol)
   Genes: GLK1 [YCL040W]
2. Glycine cleavage complex  lipoamide   mitochondrial, EC 1.8.1, 1.8.1.4
   Dihydrolipoamide + NAD+ -> H+ + Lipoamide + NADH  (mitochondria)
   Genes: KGD1 [YIL125W] and KGD2 [YDR148C] and LPD1 [YFL018C]
Subsystem: GlycolysisGluconeogenesis

1. Glutathione peridoxase, EC 1.11.1.9
   2 Reduced glutathione + Hydrogen peroxide <-> Oxidized glutathione + 2 H2O  (cytosol)
   Genes: HYR1 [YIR037W] or GRX1 [YCL035C] or GRX2 [YDR513W] or GPX2 [YBR244W] or GPX1 [YKL026C]
2. Glutathione peroxidase  mitochondria, EC 1.11.1.9
   2 Reduced glutathione + Hydrogen peroxide <-> Oxidized glutathione + 2 H2O  (mitochondria)
   Genes: GRX5 [YPL059W]
Subsystem: Glutathione metabolism

1. HCO3 equilibrium reaction  nuclear, EC 4.2.1.1
   CO2 + H2O <-> H+ + Bicarbonate  (nucleus)
Subsystem: --

1. Itaconate  CoA ligase  ADP forming   mitochondrial, EC 6.2.1.5
   ATP + CoA + Itaconate <-> ADP + Itaconyl CoA + Phosphate  (mitochondria)
   Genes: LSC2 [YGR244C] and LSC1 [YOR142W]
Subsystem: C5-Branched dibasic acid metabolism

1. NAPRTase (rev), EC 2.4.2.11
   H+ + Nicotinate + 5-Phospho-alpha-D-ribose 1-diphosphate -> Nicotinate D-ribonucleotide + Diphosphate  (cytosol)
   Genes: NPT1 [YOR209C]
Subsystem: Nicotinate and nicotinamide metabolism

1. Pyruvate carboxylase, EC 6.4.1.1
   ATP + Bicarbonate + Pyruvate -> ADP + H+ + Oxaloacetate + Phosphate  (cytosol)
   Genes: PYC1 [YGL062W] or PYC2 [YBR218C]
Subsystem: TCA cycle

1. Phenylpyruvate decarboxylase, EC 4.1.1.-, 4.1.1.43
   H+ + Phenylpyruvate -> CO2 + Phenylacetaldehyde  (cytosol)
   Genes: PDC6 [YGR087C] or PDC1 [YLR044C] or PDC5 [YLR134W] or ARO10 [YDR380W]
Subsystem: Aromatic Compounds Degradation, Phenylacetyl CoA Catabolom

1. Pyridoxine oxidase, EC 1.1.3.12, 1.4.3.5
   O2 + Pyridoxine <-> Hydrogen peroxide + Pyridoxal  (cytosol)
   Genes: PDX3 [YBR035C]
Subsystem: Vitamin B6 metabolism

1. Pyridoxal oxidase, EC 1.4.3.5
   2 H2O + Ammonium + 0.5 O2 + Pyridoxal <-> 2 Hydrogen peroxide + Pyridoxamine  (cytosol)
   Genes: PDX3 [YBR035C]
Subsystem: Pyridoxine Metabolism

1. Pyruvate peroxisomal transport via proton symport
   H+ [cytosol] + Pyruvate [cytosol] <-> H+ [peroxisome/glyoxysome] + Pyruvate [peroxisome/glyoxysome]
Subsystem: D-Alanine metabolism

1. Hydrogen peroxide reductase (thioredoxin), EC 1.11.1.15, 1.11.1.16
   Hydrogen peroxide + Reduced thioredoxin -> 2 H2O + Oxidized thioredoxin  (cytosol)
   Genes: (TRX1 [YLR043C] and TSA2 [YDR453C]) or (TRX2 [YGR209C] and TSA2 [YDR453C])
Subsystem: Cofactor and Prosthetic Group Metabolism

1. Xylose reductase, EC 1.1.1.21, 1.1.1.307
   H+ + NADPH + D-Xylose -> NADP+ + Xylitol  (cytosol)
   Genes: GRE3 [YHR104W]
Subsystem: Xylose Metabolism